Glycine and Serine Metabolism in Escherichia coli (genome 562.13753)
Subsystem of BiGGr 562_13753, a genome-scale metabolic model of Escherichia coli (genome 562.13753). It holds 18 reactions and 20 genes.
The model file names no subsystems; reactions are grouped by the subsystem or pathway that their identifiers have in BiGG, VMH, KEGG or MetaCyc, so a group may be only a fragment of its pathway.

- NAD(1-) + L-threonine zwitterion -> L-2-amino-3-oxobutanoic acid + hydron + NADH(2-) in the cytosol. L-threonine dehydrogenase (EC 1.1.1.103), encoded by MAILLFGJ_04354 or MAILLFGJ_04324.
- acetyl-CoA(4-) + glycine <-> L-2-amino-3-oxobutanoic acid + coenzyme A(4-) in the cytosol. glycine C-acetyltransferase (EC 2.3.1.29, 2.3.1.37), encoded by MAILLFGJ_03712.
- (S)-2-hydroxyglutarate(2-) + NAD(1-) <-> 2-oxoglutarate(2-) + hydron + NADH(2-) in the cytosol. (S)-alpha-hydroxyglutarate dehydrogenase (EC 1.1.1.272, 1.1.1.399, 1.1.1.), encoded by MAILLFGJ_03629.
- NAD(1-) + (R)-2-hydroxyglutarate(2-) <-> 2-oxoglutarate(2-) + hydron + NADH(2-) in the cytosol. (R)-alpha-hydroxyglutarate dehydrogenase, encoded by MAILLFGJ_03629.
- NADP(3-) + L-serine <-> L-3-oxoalanine zwitterion + hydron + NADPH(4-) in the cytosol. L-serine dehydrogenase (EC 1.1.1.276), encoded by MAILLFGJ_02067.
- NADP(3-) + D-serine <-> L-3-oxoalanine zwitterion + hydron + NADPH(4-) in the cytosol. D-serine dehydrogenase, encoded by MAILLFGJ_02067.
- ATP(4-) + D-glycerate -> 2-phosphonato-D-glycerate(3-) + ADP(3-) + hydron in the cytosol. glycerate kinase (EC 2.7.1.165, 2.7.1.31), encoded by MAILLFGJ_03859.
- water + O-phosphonato-L-serine(2-) -> hydrogenphosphate + L-serine in the periplasm. phospho-L-serine phosphatase (periplasmic) (EC 3.1.3.3), encoded by MAILLFGJ_00059 or MAILLFGJ_00931.
- water + dioxygen + sarcosine -> formaldehyde + glycine + hydrogen peroxide in the cytosol. sarcosine oxidase (EC 1.5.3.1), encoded by MAILLFGJ_01569.
- L-serine + (6S)-5,6,7,8-tetrahydrofolate(2-) <-> glycine + water + (6R)-5,10-methylenetetrahydrofolate(2-) in the cytosol. glycine hydroxymethyltransferase, reversible (EC 2.1.2.1), encoded by MAILLFGJ_03157.
- 4-hydroxy-L-threonine <-> (Z)-1,2-ethenediol + glycine in the cytosol. 4-hydroxy-L-threonine aldolase, encoded by MAILLFGJ_01384.
- 3-(1H-indol-3-yl)-2-(methylamino)propanoic acid + water + dioxygen -> formaldehyde + hydrogen peroxide + L-tryptophan zwitterion in the cytosol. N-methyltryptophan oxidase (EC 1.5.3.2), encoded by MAILLFGJ_01569.
- 3-phosphonato-D-glycerate(3-) + NAD(1-) -> 3-phosphonatooxypyruvate(3-) + hydron + NADH(2-) in the cytosol. phosphoglycerate dehydrogenase (EC 1.1.1.95), encoded by MAILLFGJ_03629.
- 3-phosphonatooxypyruvate(3-) + L-glutamate(1-) -> 2-oxoglutarate(2-) + O-phosphonato-L-serine(2-) in the cytosol. phosphoserine transaminase (EC 2.6.1.52), encoded by MAILLFGJ_01421.
- water + O-phosphonato-L-serine(2-) -> hydrogenphosphate + L-serine in the cytosol. phosphoserine phosphatase (L-serine) (EC 3.1.3.3), encoded by MAILLFGJ_00497.
- L-serine -> ammonium + pyruvate in the cytosol. L-serine deaminase (EC 4.3.1.15, 4.3.1.17, 4.3.1.19), encoded by MAILLFGJ_03849 or MAILLFGJ_02360 or MAILLFGJ_03477 or MAILLFGJ_04446 or MAILLFGJ_03854.
- D-serine -> ammonium + pyruvate in the cytosol. D-serine deaminase (EC 4.3.1.18), encoded by MAILLFGJ_02978.
- (S)-2-hydroxyglutarate(2-) + dioxygen -> 2-oxoglutarate(2-) + hydrogen peroxide in the cytosol. S-2-hydroxyglutarate oxidase, encoded by MAILLFGJ_03335.

Genes: MAILLFGJ_03849, MAILLFGJ_02360, MAILLFGJ_03477, MAILLFGJ_04446, MAILLFGJ_03854, MAILLFGJ_04354, MAILLFGJ_04324, MAILLFGJ_03157, MAILLFGJ_03712, MAILLFGJ_03859, MAILLFGJ_01421, MAILLFGJ_00497, MAILLFGJ_03629, MAILLFGJ_00059, MAILLFGJ_00931, MAILLFGJ_01569, MAILLFGJ_02978, MAILLFGJ_02067, MAILLFGJ_03335, MAILLFGJ_01384